One subsystem of 2013020.0 (lanl/friendlyNets), a genome-scale metabolic model of Bifidobacterium sp. N4G05: 11 reactions and 10 genes.
The model file names no subsystems; reactions are grouped by the subsystem or pathway that their identifiers have in BiGG, VMH, KEGG or MetaCyc, so a group may be only a fragment of its pathway.

reaction | equation | compartment | EC | gene rule | PMID
(R)-2,3-Dihydroxy-3-methylpentanoate:NADP+ oxidoreductase (isomerizing) | 2,3-Dihydroxy-3-methylvalerate + NADP <=> (R)-3-Hydroxy-3-methyl-2-oxopentanoate + NADPH + H+ | cytosol | 1.1.1.86 | WP_099595681.1 or WP_099595680.1 | -
L-Valine:pyruvate aminotransferase | L-Valine + Pyruvate <=> L-Alanine + 3-Methyl-2-oxobutanoate | cytosol | 2.6.1.66 | WP_099571431.1 | -
acetyl-CoA:3-methyl-2-oxobutanoate C-acetyltransferase (thioester-hydrolysing, carboxymethyl-forming) | H2O + Acetyl-CoA + 3-Methyl-2-oxobutanoate => 2-Isopropylmalate + CoA + H+ | cytosol | 2.3.3.13, 4.1.3.12 | WP_099594927.1 | -
2-Isopropylmalate hydro-lyase | 2-Isopropylmalate <=> H2O + 2-Isopropylmaleate | cytosol | 4.2.1.33 | (WP_004220235.1 and WP_004220236.1) or WP_004220235.1 or WP_004220236.1 | -
3-Isopropylmalate hydro-lyase | 3-Isopropylmalate <=> 2-Isopropylmaleate + H2O | cytosol | 4.2.1.33 | (WP_004220235.1 and WP_004220236.1) or WP_004220235.1 or WP_004220236.1 | -
3-Isopropylmalate:NAD+ oxidoreductase | NAD + 3-Isopropylmalate <=> 2-isopropyl-3-oxosuccinate + NADH + H+ | cytosol | 1.1.1.85 | WP_099595009.1 | -
2-Oxo-4-methyl-3-carboxypentanoate decarboxylation | H+ + 2-isopropyl-3-oxosuccinate => CO2 + 4MOP | cytosol | - | - | -
(R)-2,3-Dihydroxy-3-methylpentanoate hydro-lyase | 2,3-Dihydroxy-3-methylvalerate => H2O + 3MOP | cytosol | 4.2.1.9 | WP_099595467.1 | -
(2R,3S)-3-methylmalate:NAD+ oxidoreductase | NADH + CO2 + 2-Oxobutyrate <=> D-erythro-3-Methylmalate + NAD | cytosol | 1.1.1.85 | WP_099595009.1 | -
(R)-2,3-Dihydroxy-3-methylbutanoate:NADP+ oxidoreductase (isomerizing) | NADP + 2,3-Dihydroxy-isovalerate <=> 2-Oxo-3-hydroxyisovalerate + NADPH + H+ | cytosol | 1.1.1.86 | WP_099595681.1 or WP_099595680.1 | -
pyruvate:2-oxobutanoate acetaldehydetransferase (decarboxylating) | Pyruvate + H+ + 2-Oxobutyrate => 2-Aceto-2-hydroxybutanoate + CO2 | cytosol | 2.2.1.6 | WP_099594892.1 or WP_099594891.1 | -

Genes: WP_099594927.1, WP_099595681.1, WP_099595680.1, WP_099571431.1, WP_004220235.1, WP_004220236.1, WP_099595009.1, WP_099595467.1, WP_099594892.1, WP_099594891.1

Subsystem: Valine, leucine and isoleucine biosynthesis